AGORA2 Pseudomonas aeruginosa 152504: Urea cycle
Organism: Pseudomonas aeruginosa 152504
7 reactions and 9 genes.
Reactions are grouped by the subsystem they have in other AGORA2 strains.

reaction | equation | compartment | EC | gene rule | PMID
ACGS: N-acetylglutamate synthase | Acetyl-CoA + L-glutamate → N-acetyl-L-glutamate(2-) + CoA + H+ | cytoplasm | 2.3.1.1 | 983919.3.2462_1.peg or 983919.3.2836_19_1.peg or 983919.3.2836_19_1.peg | -
ACODAr: Acetylornithine deacetylase, reversible | N(2)-acetyl-L-ornithine + H2O ⇌ Acetate + Ornithine | cytoplasm | 3.5.1.14, 3.5.1.16 | 983919.3.2941_8.peg or 983919.3.6098_14.peg | -
OCBT: ornithine carbamoyltransferase | Carbamoyl phosphate + Ornithine ⇌ L-citrulline + H+ + phosphate | cytoplasm | 2.1.3.3 | 983919.3.2508_21.peg or 983919.3.5729_21.peg | -
ORNDC: Ornithine Decarboxylase | H+ + Ornithine → CO2 + Putrescine | cytoplasm | 4.1.1.17 | - | -
SPMS: Spermidine Synthase | S-Adenosylmethioninamine + Putrescine → 5-Methylthioadenosine + H+ + Spermidine | cytoplasm | 2.5.1.16 | PA15_RS23225 or PA15_RS26890 | -
AGPR: N-acetyl-g-glutamyl-phosphate reductase | 2-acetamido-5-oxopentanoate + NADP+ + phosphate ⇌ N-acetyl-L-gamma-glutamyl phosphate(3-) + H+ + NADPH | cytoplasm | 1.2.1.38 | PA15_RS14155 | -
G5SADs: L-Glutamate 5-Semialdehyde Dehydratase (Spontaneous) | L-Glutamate 5-semialdehyde → 1-Pyrroline-5-carboxylate + H2O + H+ | cytoplasm | - | - | -

Genes: 983919.3.2462_1.peg, 983919.3.2836_19_1.peg, 983919.3.2941_8.peg, 983919.3.6098_14.peg, PA15_RS14155, 983919.3.2508_21.peg, 983919.3.5729_21.peg, PA15_RS23225, PA15_RS26890